One subsystem of Core_model_1_0_0_alpha (Subasree514/Flux_Simulations), a genome-scale metabolic model of an organism or community that the file does not name: 60 reactions.

1. GLUC1PURIDYLTRANS-RXN:UTP--glucose-1-phosphate uridylyltransferase, EC 2.7.7.9
   H+ + UTP + GLC-1-P <-> PPi + UDP_GLUCOSE  (plastid)

2. RXN-1223:UDP-sulfoquinovose synthase, EC 3.13.1.1
   UDP_GLUCOSE + Sulfite + H+ -> H2O + UDP-SULFOQUINOVOSE  (plastid)

3. RXN-1224:UDP-sulfoquinovose synthase, EC 2.4.1.-
   1,2-Diacyl-sn-glycerol + UDP-SULFOQUINOVOSE -> UDP + H+ + SULFOQUINOVOSYLDIACYLGLYCEROL  (plastid)

4. RXN-9514:3-oxoacyl-[acyl-carrier protein] reductase, EC 1.1.1.100
   Acetoacetyl_ACPs + H+ + NADPH -> NADP + Beta 3 hydroxybutyryl ACPs  (plastid)

5. 4.2.1.58-RXN:Crotonoyl-[acyl-carrier protein] hydratase
   Beta 3 hydroxybutyryl ACPs <-> Crotonyl_ACPs + H2O  (plastid)

6. RXN-9657:Enoyl-[acyl-carrier protein] reductase (NADH), EC 1.3.1.9
   H+ + NADH + Crotonyl_ACPs -> Butanoyl_ACPs + NAD  (plastid)

7. RXN-9516:3-oxoacyl-[acyl-carrier protein] synthase, EC 2.3.1.41
   MALONYL_ACP + Butanoyl_ACPs -> ACP + CARBON-DIOXIDE + 3 oxo hexanoyl ACPs  (plastid)

8. RXN-9518:3-oxoacyl-[acyl-carrier protein] reductase, EC 1.1.1.100
   H+ + NADPH + 3 oxo hexanoyl ACPs -> NADP + R 3 hydroxyhexanoyl ACPs  (plastid)

9. RXN-9520:3-hydroxydecanoyl-[acyl-carrier protein] dehydratase, EC 4.2.1.59
   R 3 hydroxyhexanoyl ACPs -> H2O + Hex 2 enoyl ACPs  (plastid)

10. RXN-9658:Enoyl-[acyl-carrier protein] reductase (NADPH, B-specific), EC 1.3.1.9
   H+ + Hex 2 enoyl ACPs + NADH -> Hexanoyl_ACPs + NAD  (plastid)

11. RXN-9523:3-oxoacyl-[acyl-carrier protein] synthase, EC 2.3.1.41
   MALONYL_ACP + Hexanoyl_ACPs -> CARBON-DIOXIDE + ACP + 3 Oxo octanoyl ACPs  (plastid)

12. RXN-9524:3-oxoacyl-[acyl-carrier protein] reductase, EC 1.1.1.100
   H+ + NADPH + 3 Oxo octanoyl ACPs -> NADP + 3 Hydroxy octanoyl ACPs  (plastid)

13. 4.2.1.59-RXN:3-hydroxyoctanoyl-[acyl-carrier protein] dehydratase
   3 Hydroxy octanoyl ACPs -> 2 Octenoyl ACPs + H2O  (plastid)

14. RXN-9659:Enoyl-[acyl-carrier protein] reductase (NADPH, B-specific), EC 1.3.1.9
   2 Octenoyl ACPs + H+ + NADH -> NAD + Octanoyl_ACPs  (plastid)

15. RXN-9527:3-oxoacyl-[acyl-carrier protein] synthase, EC 2.3.1.41
   Octanoyl_ACPs + MALONYL_ACP -> ACP + CARBON-DIOXIDE + 3 oxo decanoyl ACPs  (plastid)

16. RXN-9528:3-oxoacyl-[acyl-carrier protein] reductase, EC 1.1.1.100
   3 oxo decanoyl ACPs + H+ + NADPH -> Beta hydroxydecanoyl ACPs + NADP  (plastid)

17. RXN-9655:NIL, EC 4.2.1.59
   Beta hydroxydecanoyl ACPs -> Trans D2 decenoyl ACPs + H2O  (plastid)

18. RXN-9660:Enoyl-[acyl-carrier protein] reductase (NADPH, B-specific), EC 1.3.1.9
   H+ + NADH + Trans D2 decenoyl ACPs -> Decanoyl_ACPs + NAD  (plastid)

19. RXN-9531:3-oxoacyl-[acyl-carrier protein] synthase, EC 2.3.1.41
   MALONYL_ACP + Decanoyl_ACPs -> 3 oxo dodecanoyl ACPs + CARBON-DIOXIDE + ACP  (plastid)

20. RXN-9532:3-oxoacyl-[acyl-carrier protein] reductase, EC 1.1.1.100
   3 oxo dodecanoyl ACPs + H+ + NADPH -> NADP + R 3 hydroxydodecanoyl ACPs  (plastid)

21. RXN-9533:3-hydroxyoctanoyl-[acyl-carrier protein] dehydratase, EC 4.2.1.59
   R 3 hydroxydodecanoyl ACPs -> H2O + Dodec 2 enoyl ACPs  (plastid)

22. RXN-9661:Enoyl-[acyl-carrier protein] reductase (NADPH, B-specific), EC 1.3.1.9
   H+ + Dodec 2 enoyl ACPs + NADH -> NAD + Dodecanoyl_ACPs  (plastid)

23. RXN-9535:3-oxoacyl-[acyl-carrier protein] synthase, EC 2.3.1.41
   MALONYL_ACP + Dodecanoyl_ACPs -> 3 oxo myristoyl ACPs + ACP + CARBON-DIOXIDE  (plastid)

24. RXN-9536:3-oxoacyl-[acyl-carrier protein] reductase, EC 1.1.1.100
   3 oxo myristoyl ACPs + H+ + NADPH -> R 3 hydroxymyristoyl ACPs + NADP  (plastid)

25. RXN-9537:3-hydroxyoctanoyl-[acyl-carrier protein] dehydratase, EC 4.2.1.59
   R 3 hydroxymyristoyl ACPs -> H2O + Tetradec 2 enoyl ACPs  (plastid)

26. RXN-9662:Enoyl-[acyl-carrier protein] reductase (NADPH, B-specific), EC 1.3.1.9
   Tetradec 2 enoyl ACPs + NADH + H+ -> Myristoyl_ACPs + NAD  (plastid)

27. RXN-9539:3-oxoacyl-[acyl-carrier protein] synthase, EC 2.3.1.41
   Myristoyl_ACPs + MALONYL_ACP -> CARBON-DIOXIDE + ACP + 3 oxo palmitoyl ACPs  (plastid)

28. RXN-9540:3-oxoacyl-[acyl-carrier protein] reductase, EC 1.1.1.100
   3 oxo palmitoyl ACPs + H+ + NADPH -> NADP + R 3 Hydroxypalmitoyl ACPs  (plastid)

29. 4.2.1.61-RXN:a 3-hydroxypalmitoyl-[acyl-carrier protein] dehydratase
   R 3 Hydroxypalmitoyl ACPs -> H2O + 2 Hexadecenoyl ACPs  (plastid)

30. RXN-9663:Enoyl-[acyl-carrier protein] reductase (NADPH, B-specific), EC 1.3.1.9
   2 Hexadecenoyl ACPs + NADH + H+ -> Palmitoyl_ACPs + NAD  (plastid)

31. RXN-9549:NIL, EC 3.1.2.14
   Palmitoyl_ACPs + H2O -> H+ + ACP + Palmitate  (plastid)

32. RXN-9632:3-ketoacyl-[acp] synthase, EC 2.3.1.41
   Palmitoyl_ACPs + MALONYL_ACP -> CARBON-DIOXIDE + 3-oxo-stearoyl-ACPs + ACP  (plastid)

33. RXN-9633:3-oxoacyl-[acyl-carrier-protein] reductase, EC 1.1.1.100
   H+ + 3-oxo-stearoyl-ACPs + NADPH -> NADP + R-3-hydroxystearoyl-ACPs  (plastid)

34. RXN-9634:3-hydroxyacyl-[acyl-carrier-protein] dehydratase, EC 4.2.1.59
   R-3-hydroxystearoyl-ACPs -> Octadec-2-enoyl-ACPs + H2O  (plastid)

35. RXN-9635:Octadec-2-enoyl-ACP reductase [NADH], EC 1.3.1.9
   H+ + Octadec-2-enoyl-ACPs + NADH -> NAD + Stearoyl-ACPs  (plastid)

36. RXN1G-368:3-ketoacyl-[acp] synthase, EC 2.3.1.41
   H+ + MALONYL-COA + Stearoyl-ACPs -> 3-oxo-arachidoyl-ACPs + CO-A + CARBON-DIOXIDE  (plastid)

37. RXN1G-349:3-oxoacyl-[acyl-carrier-protein] reductase, EC 1.1.1.100
   3-oxo-arachidoyl-ACPs + H+ + NADPH -> NADP + R-3-hydroxyarachidoyl-ACPs  (plastid)

38. RXN1G-320:3-hydroxyacyl-[acyl-carrier-protein] dehydratase, EC 4.2.1.59
   R-3-hydroxyarachidoyl-ACPs -> trans-delta2-arachidoyl-ACPs + H2O  (plastid)

39. RXN1G-395:Trans-delta-2-arachidoyl ACP reductase [NADH], EC 1.3.1.9
   H+ + NADH + trans-delta2-arachidoyl-ACPs -> NAD + Arachidoyl-ACPs  (plastid)

40. Arachidoyl-ACP desaturase
   2 Reduced_ferredoxins + Arachidoyl-ACPs + OXYGEN-MOLECULE + 2 H+ -> 2 Oxidized_ferredoxins + Eicosenoyl-ACP + 2 H2O  (plastid)

41. gadoleic acid biosynthesis, EC 3.1.2.14
   H2O + Eicosenoyl-ACP -> H+ + ACP + (9Z)-icos-9-enoate  (plastid)

42. RXN1G-445:3-ketoacyl-[acp] synthase, EC 2.3.1.41
   H+ + Arachidoyl-ACPs + MALONYL-COA -> CARBON-DIOXIDE + 3-oxo-behenoyl-ACPs + CO-A  (plastid)

43. RXN1G-469:3-oxoacyl-[acyl-carrier-protein] reductase, EC 1.1.1.100
   3-oxo-behenoyl-ACPs + H+ + NADPH -> R-3-hydroxybehenoyl-ACPs + NADP  (plastid)

44. RXN1G-363:3-hydroxyacyl-[acyl-carrier-protein] dehydratase, EC 4.2.1.59
   R-3-hydroxybehenoyl-ACPs -> trans-delta2-behenoyl-ACPs + H2O  (plastid)

45. RXN1G-488:Trans-delta-2-behenoyl ACP reductase [NADH], EC 1.3.1.9
   trans-delta2-behenoyl-ACPs + H+ + NADH -> NAD + Behenoyl-ACPs  (plastid)

46. docosanoate biosynthesis, EC 3.1.2.14
   H2O + Behenoyl-ACPs -> DOCOSANOATE + H+ + ACP  (plastid)

47. arachidate biosynthesis, EC 3.1.2.14
   H2O + Arachidoyl-ACPs -> H+ + ACP + ARACHIDIC_ACID  (plastid)

48. RXN-7903:stearoyl-ACP desaturase
   Stearoyl-ACPs + 2 Reduced_ferredoxins + OXYGEN-MOLECULE + 2 H+ -> 2 Oxidized_ferredoxins + Oleoyl-ACPs + 2 H2O  (plastid)

49. 3.1.2.14-RXN:Oleoyl-ACP hydrolase
   Oleoyl-ACPs + H2O -> H+ + ACP + oleate  (plastid)

50. Oleoyl-ACP desaturase
   Oleoyl-ACPs + 2 Reduced_ferredoxins + OXYGEN-MOLECULE + 2 H+ -> Octadecadienoyl-ACP + 2 Oxidized_ferredoxins + 2 H2O  (plastid)

51. Octadecadienoyl-ACP desaturase
   Octadecadienoyl-ACP + 2 Reduced_ferredoxins + OXYGEN-MOLECULE + 2 H+ -> Octadecatrienoyl-ACP + 2 Oxidized_ferredoxins + 2 H2O  (plastid)

52. Octadecatrienoyl-ACP hydrolase, EC 3.1.2.14
   Octadecatrienoyl-ACP + H2O -> H+ + ACP + LINOLENIC_ACID  (plastid)

53. Octadecadienoyl-ACP hydrolase, EC 3.1.2.14
   Octadecadienoyl-ACP + H2O -> H+ + ACP + Octadecadienoate  (plastid)

54. RXN-9548:stearoyl ACP hydrolase, EC 3.1.2.14
   H2O + Stearoyl-ACPs -> H+ + ACP + STEARIC-ACID  (plastid)

55. palmitoyl-ACP desaturase
   Palmitoyl_ACPs + 2 Reduced_ferredoxins + OXYGEN-MOLECULE + 2 H+ -> Palmitoleoyl-ACP + 2 Oxidized_ferredoxins + 2 H2O  (plastid)

56. hexadecenoate_biosynthesis_p, EC 3.1.2.14
   H2O + Palmitoleoyl-ACP -> H+ + ACP + palmitoleate  (plastid)

57. palmitoleoyl-ACP desaturase
   Palmitoleoyl-ACP + 2 Reduced_ferredoxins + OXYGEN-MOLECULE + 2 H+ -> 2 Oxidized_ferredoxins + hexadecadienoate ACP + 2 H2O  (plastid)

58. hexadecadienoate ACP desaturase
   hexadecadienoate ACP + 2 Reduced_ferredoxins + OXYGEN-MOLECULE + 2 H+ -> hexadecatrienoate ACP + 2 Oxidized_ferredoxins + 2 H2O  (plastid)

59. hexadecatrienoate biosynthesis, EC 3.1.2.14
   H2O + hexadecatrienoate ACP -> H+ + ACP + (7Z,10Z,13Z)-hexadeca-7,10,13-trienoate  (plastid)

60. hexadecadienoate biosynthesis, EC 3.1.2.14
   hexadecadienoate ACP + H2O -> H+ + ACP + (9Z,12E)-hexadeca-9,12-dienoate  (plastid)

Subsystem: fattyacidbiosynthesis